recon3d_qflux_pre190612 (kemplab/FBA-pipeline): Limonene and pinene degradation
Organism: Homo sapiens
9 reactions and 15 genes.

- H2O + Cis-2-Methyl-5-Isopropylhexa-2,5-Dienoyl Coenzyme A <=> 3-Hydroxy-2,6-Dimethyl-5-Methylene-Heptanoyl Coenzyme A in the mitochondrion. Cis-2-Methyl-5-Isopropylhexa-2, 5-Dienoyl Coenzyme A Hydro-Lyase, Mitochondrial (EC 4.2.1.17), encoded by (AUH) or (HADHA) and (HADHB).
- H2O + Trans-2-Methyl-5-Isopropylhexa-2,5-Dienoyl Coenzyme A <=> 3-Hydroxy-2,6-Dimethyl-5-Methylene-Heptanoyl Coenzyme A in the mitochondrion. Trans-2-Methyl-5-Isopropylhexa-2, 5-Dienoyl Coenzyme A Hydro-Lyase, Mitochondrial (EC 4.2.1.17), encoded by (AUH) or (HADHA) and (HADHB).
- H2O + Cis-2-Methyl-5-Isopropylhexa-2,5-Dienoyl Coenzyme A <=> 3-Hydroxy-2,6-Dimethyl-5-Methylene-Heptanoyl Coenzyme A in the peroxisome. Cis-2-Methyl-5-Isopropylhexa-2, 5-Dienoyl Coenzyme A Hydro-Lyase, Peroxisomal (EC 4.2.1.17), encoded by (ECH1) or (EHHADH).
- H2O + Trans-2-Methyl-5-Isopropylhexa-2,5-Dienoyl Coenzyme A <=> 3-Hydroxy-2,6-Dimethyl-5-Methylene-Heptanoyl Coenzyme A in the peroxisome. Trans-2-Methyl-5-Isopropylhexa-2, 5-Dienoyl Coenzyme A Hydro-Lyase, Peroxisomal (EC 4.2.1.17), encoded by (ECH1) or (EHHADH).
- Oxygen + H+ + NADPH + Limonene => H2O + NADP+ + (-)-Trans-Carveol in the cytosol. Cytochrome P450 2C9 (EC 1.14.14.1), encoded by (CYP2C19) or (CYP2C9). assumed to take place on outer membrane NJ
- Oxygen + H+ + NADPH + Limonene => H2O + NADP+ + Perillyl Alcohol in the cytosol. Cytochrome P450 2C9 (EC 1.14.14.1), encoded by (CYP2C19) or (CYP2C9). assumed to take place on outer membrane NJ
- Oxygen + H+ + NADPH + (+)-Alpha-Pinene => H2O + NADP+ + Alpha-Pinene Oxide in the cytosol. Cytochrome P450 2C9 (EC 1.14.14.1), encoded by (CYP2C19) or (CYP2C9). assumed to take place on outer membrane NJ
- H2O + NAD+ + Perillyl Aldehyde => 2 H+ + NADH + Perillic Acid in the cytosol. Perillyl Aldehyde:NAD+ Oxidoreductase (EC 1.2.1.36), encoded by (ALDH1A1) or (ALDH9A1) or (ALDH3A2) or (ALDH7A1) or (ALDH1A2).
- H2O + NAD+ + Perillyl Aldehyde => 2 H+ + NADH + Perillic Acid in the mitochondrion. Perillyl Aldehyde:NAD+ Oxidoreductase, Mitochondrial (EC 1.5.1.12), encoded by (ALDH2) or (ALDH1B1) or (ALDH4A1).